One subsystem of AGORA2 Escherichia coli E1167, a genome-scale metabolic model of Escherichia coli E1167, version 2.01: 21 reactions and 20 genes.

reaction | equation | compartment | EC | gene rule | PMID
acetyl-CoA C-acyltransferase (butanoyl-CoA) (r) | Acetyl-CoA + Butanoyl-CoA <-> 3-Oxohexanoyl-CoA + Coenzyme A | cytosol | 2.3.1.16 | (WP_000531953.1 or ERBG_RS01890 or ERBG_RS12505 or WP_000438743.1) or (ERBG_RS21630 or WP_000656045.1 or ERBG_RS12505 or ERBG_RS01890) | -
acetyl-CoA C-acyltransferase (hexanoyl-CoA) (r) | Acetyl-CoA + Hexanoyl-CoA (n-C6:0CoA) <-> 3-Oxooctanoyl-CoA + Coenzyme A | cytosol | 2.3.1.16 | ERBG_RS01890 or WP_000531953.1 or ERBG_RS12505 or WP_000438743.1 | -
acetyl-CoA C-acyltransferase (octanoyl-CoA) (r) | Acetyl-CoA + Octanoyl-CoA (n-C8:0CoA) <-> 3-Oxodecanoyl-CoA + Coenzyme A | cytosol | 2.3.1.16 | WP_000438743.1 or WP_000531953.1 or ERBG_RS12505 or ERBG_RS01890 | -
acetyl-CoA C-acyltransferase (decanoyl-CoA) (r) | Acetyl-CoA + Decanoyl-CoA (n-C10:0CoA) <-> 3-Oxododecanoyl-CoA + Coenzyme A | cytosol | 2.3.1.16 | WP_000438743.1 or WP_000531953.1 or ERBG_RS12505 or ERBG_RS01890 | -
acetyl-CoA C-acyltransferase (dodecanoyl-CoA) (r) | Acetyl-CoA + Dodecanoyl-CoA (n-C12:0CoA) <-> 3-Oxotetradecanoyl-CoA + Coenzyme A | cytosol | 2.3.1.16 | WP_000438743.1 or ERBG_RS01890 or WP_000531953.1 or ERBG_RS12505 | -
acetyl-CoA C-acyltransferase (tetradecanoyl-CoA) (r) | Acetyl-CoA + Tetradecanoyl-CoA (n-C14:0CoA) <-> 3-oxopalmitoyl-CoA(4-) + Coenzyme A | cytosol | 2.3.1.16 | WP_000438743.1 or WP_000531953.1 or ERBG_RS01890 or ERBG_RS12505 | -
O-Acylcarnitine acylhydrolase | Water + O-Acylcarnitine <-> R total + L-Carnitine + proton | cytosol | - | WP_000815435.1 or ERBG_RS04015 | -
crotonobetainyl-CoA: carnitine CoA transferase | L-Carnitine + crotonobetainyl-CoA <-> L-Carnitinyl-CoA + crotonobetaine | cytosol | 2.8.3.21 | ERBG_RS14670 | -
Butyrobetainyl-CoA conversion to crotonobetainyl-CoA | gamma-butyrobetainyl-CoA + Nicotinamide adenine dinucleotide <-> crotonobetainyl-CoA + proton + Nicotinamide adenine dinucleotide - reduced | cytosol | - | - | -
Acylcoa Hydrolase, Cis, Cis-11, 14-Eicosadienoyl Coenzyme A | cis,cis-11,14-eicosadienoyl-CoA + Water -> Coenzyme A + Cis,Cis-11,14-Eicosadienoic Acid + proton | cytosol | - | ERBG_RS07685 or ERBG_RS11390 or WP_000425425.1 | -
(13Z,16Z)-Docosadi-13,16-enoyl-CoA hydrolase | (13Z,16Z)-Docosadi-13,16-enoyl-CoA + Water <-> Coenzyme A + 13,16-Docosadienoic acid + 2 proton | cytosol | - | WP_000425425.1 or ERBG_RS07685 or ERBG_RS11390 | -
fatty-acyl-ACP hydrolase | Water + Octanoyl-ACP (n-C8:0ACP) -> acyl carrier protein + proton + octanoate (n-C8:0) | cytosol | 3.1.2.21 | ERBG_RS07685 or ERBG_RS11390 or WP_000425425.1 | -
Acetyl Coenzyme A Acp Transacylase | acyl carrier protein + Acetyl-CoA <-> Acetyl-ACP + Coenzyme A | cytosol | 2.3.1.38 | ERBG_RS09215 and ERBG_RS09195 | -
fatty-acyl-ACP hydrolase | Decanoyl-ACP (n-C10:0ACP) + Water <-> acyl carrier protein + caprate + proton | cytosol | - | WP_000425425.1 or ERBG_RS07685 or ERBG_RS11390 | -
Malonyl Coenzyme A-Acp Transacylase | acyl carrier protein + Malonyl-CoA <-> Coenzyme A + Malonyl-[acyl-carrier protein] | cytosol | 2.3.1.85 | ERBG_RS09200 | -
(3S)-3-Hydroxyacyl-CoA:NAD+ oxidoreductase | (S)-3-Hydroxyacyl-CoA + Nicotinamide adenine dinucleotide <-> 3-Oxoacyl-CoA + proton + Nicotinamide adenine dinucleotide - reduced | cytosol | - | ERBG_RS01895 or ERBG_RS12500 | -
Palmitoyl Coenzyme A Hydrolase | clupanodonyl CoA + Water -> clupanodonic acid + Coenzyme A + proton | cytosol | 3.1.2.2 | WP_000425425.1 or ERBG_RS11390 or ERBG_RS07685 | -
Palmitoyl Coenzyme A Hydrolase | 11Z,14Z,17Z-Eicosatrienoyl Coenzyme A + Water -> 11,14,17-Eicosatrienoic acid + Coenzyme A + proton | cytosol | 3.1.2.2 | WP_000425425.1 or ERBG_RS11390 or ERBG_RS07685 | -
Palmitoyl Coenzyme A Hydrolase | adrenyl coenzyme A + Water -> adrenic acid + Coenzyme A + proton | cytosol | 3.1.2.2 | ERBG_RS07685 or ERBG_RS11390 or WP_000425425.1 | -
Palmitoyl-CoA:retinol O-acyltransferase | O2 + Palmitoyl-CoA (n-C16:0CoA) + All-trans-Retinol -> Retinyl Palmitate + Coenzyme A + Water | cytosol | - | ERBG_RS12285 or WP_000086722.1 | -
(5-Glutamyl)-Peptide:Amino-Acid 5-Glutamyltransferase Arachidonic Acid Metabolism | Water + leukotriene C4(2-) <-> L-glutamate + Leukotriene D4 | cytosol | 3.4.19.14 | WP_000513752.1 | -

Genes: WP_000531953.1, ERBG_RS01890, ERBG_RS12505, WP_000438743.1, ERBG_RS21630, WP_000656045.1, WP_000815435.1, ERBG_RS04015, ERBG_RS09215, ERBG_RS09195, ERBG_RS07685, ERBG_RS11390, WP_000425425.1, ERBG_RS14670, ERBG_RS01895, ERBG_RS12500, ERBG_RS09200, ERBG_RS12285, WP_000086722.1, WP_000513752.1

Subsystem: Fatty acid oxidation